One subsystem of The Consensus Genome-Scale Metabolic Model of Yeast (hongzhonglu/digital_cell_course), a genome-scale metabolic model of Saccharomyces cerevisiae S288C: 6 reactions and 5 genes.

1. (R,R)-butanediol dehydrogenase, EC 1.1.1.4
   (R,R)-2,3-butanediol + NAD <-> (R)-acetoin + H+ + NADH  (cytoplasm)
   Genes: BDH1 [YAL060W]

2. acetaldehyde condensation, EC 4.1.1.-, 4.1.1.1, 4.1.1.43, 4.1.1.74
   2 acetaldehyde -> (R)-acetoin  (cytoplasm)
   Genes: PDC6 [YGR087C] or PDC1 [YLR044C] or PDC5 [YLR134W]
   Evidence: PMID 12902239

3. (R)-Acetoin:NAD+ oxidoreductase, EC 1.1.1.303
   H+ + NADH + diacetyl -> (R)-acetoin + NAD  (cytoplasm)
   Genes: BDH2 [YAL061W]
   Note: added after new annotation (PR #142) | rxnDirection curated (PR #227)

4. Probable diacetyl reductase [(R)-acetoin forming] 2 (EC 1.1.1.303)
   NAD [nucleus] + (R)-acetoin [nucleus] <-> H+ [cytoplasm] + diacetyl [nucleus] + NADH [nucleus]
   Genes: BDH2 [YAL061W]
   Note: added after new annotation (PR #142)

5. Acetoacetate:CoA ligase (AMP-forming), EC 6.2.1.16
   ATP + coenzyme A + acetoacetate -> acetoacetyl-CoA + AMP + diphosphate  (cytoplasm)
   Note: added after the Biolog update (PR #149); rhea:16117;acetoacetate_C Source

6. meso-2,3-butanediol dehydrogenase, EC 1.1.1.-
   NAD + meso-2,3-butanediol <-> H+ + NADH + acetoin  (cytoplasm)
   Genes: BDH2 [YAL061W] or BDH1 [YAL060W]
   Note: New rxns from databases curation (PR #304)

Genes: BDH1, PDC6, PDC1, PDC5, BDH2

Subsystem: Butanoate metabolism